# Adenosylcobalamin Salvage from Cobinamide (PW685640)

Organism: Prevotella timonensis CRIS 5C-B1
Category: Metabolic
Propagated by homology from PW001884

## Summary
Cobinamide is incorporated from the extracellular space through a transport system into the cytosol. Once inside the cytosol, cobinamide interacts with ATP through a cobinamide adenosyl transferase resulting in the release of a triphosphate and an adenosylcobinamide. The latter compound is then phosphorylated through an ATP-dependent cobinamide kinase resulting in the release of ADP, a hydrogen ion and adenosyl-cobinamide phosphate. This last compound then interacts with GTP and a hydrogen ion through a cobinamide-P guanylyltransferase resulting in the release of a pyrophosphate and an adenosylcobinamide-GDP. A dimethylbenzimidazole interacts with a nicotinate D-ribonucleotide through a nicotinate-nucleotide dimethylbenzumidazole phosphoribosyltransferase resulting in the release of a nicotinate, a hydrogen ion and an alpha-ribazole 5' phosphate. The adenosylcobinamide-GDP and the alpha-ribazole 5' phosphate interact together through a cobalamin 5' phosphate synthase resulting in the release of a hydrogen ion, a GMP and Adenosylcobalamin 5'-phosphate. The latter compound then interacts with a water molecule through an adenosylcbalamin 5' phosphate phosphatase resulting in the release of a phosphate and a coenzyme B12. Likewise a cobalamin molecule can interact with ATP through a cobalamin adenosyltransferase resulting in the release of a triphosphate and a coenzyme B12